Lipopolysaccharide Biosynthesis / Recycling in Escherichia coli str. K-12 substr. MG1655
Subsystem of iteration3_140423_iDMisotopomer_Toya2010comparison_PGI (dmccloskey/SBaaS), a genome-scale metabolic model of Escherichia coli str. K-12 substr. MG1655. It holds 4 reactions.

- H2O + Sedoheptulose 7-phosphate + 2 ATP -> Phosphate + ADP-L-glycero-D-manno-heptose + ADP + Diphosphate in the cytoplasm. LIPOPOLYSACCHARIDE_2, no gene assigned.
- 3 H2O [cytoplasm] + dTDP-L-rhamnose [cytoplasm] + 3 CMP-3-deoxy-D-manno-octulosonate [cytoplasm] + 5 ATP [cytoplasm] + 4 UDPglucose [cytoplasm] + Dodecanoyl-ACP (n-C12:0ACP) [cytoplasm] + 2 UDP-2,3-bis(3-hydroxytetradecanoyl)glucosamine [cytoplasm] + 4 ADP-L-glycero-D-manno-heptose [cytoplasm] + Myristoyl-ACP (n-C14:0ACP) [cytoplasm] -> core oligosaccharide lipid A [extracellular] + UMP [cytoplasm] + 20 H+ [cytoplasm] + 2 Phosphate [cytoplasm] + dTDP [cytoplasm] + 9 ADP [cytoplasm] + 3 CMP [cytoplasm] + 5 UDP [cytoplasm] + 2 acyl carrier protein [cytoplasm]. LIPOPOLYSACCHARIDE_1, no gene assigned.
- H2O + 2 (R)-3-Hydroxytetradecanoyl-[acyl-carrier protein] + UDP-N-acetyl-D-glucosamine -> UDP-2,3-bis(3-hydroxytetradecanoyl)glucosamine + H+ + 2 acyl carrier protein + Acetate in the cytoplasm. LIPOPOLYSACCHARIDE_3, no gene assigned.
- 2 H2O + CTP + Phosphoenolpyruvate + D-Arabinose 5-phosphate -> CMP-3-deoxy-D-manno-octulosonate + 2 Phosphate + Diphosphate in the cytoplasm. LIPOPOLYSACCHARIDE_4, no gene assigned.